One subsystem of AGORA2 Streptococcus agalactiae MRI Z1 214, a genome-scale metabolic model of Streptococcus agalactiae MRI Z1 214, version 2.01: 13 reactions and 13 genes.

1. 3,4-Dihydroxy-2-butanone-4-phosphate synthase, EC 4.1.99.12
   D-ribulose 5-phosphate(2-) → 3,4-dihydroxy-2-butanone 4-phosphate + Formate + H+  (cytosol)
   Genes: 1154877.3.1793_6.peg

2. riboflavin synthase, EC 2.5.1.9
   4-(1-D-Ribitylamino)-5-aminouracil + 3,4-dihydroxy-2-butanone 4-phosphate → 6,7-Dimethyl-8-(1-D-ribityl)lumazine + 2 H2O + phosphate  (cytosol)
   Genes: 1154877.3.1794_8.peg

3. riboflavin synthase, EC 2.5.1.9
   2 6,7-Dimethyl-8-(1-D-ribityl)lumazine → 4-(1-D-Ribitylamino)-5-aminouracil + Riboflavin  (cytosol)
   Genes: 1154877.3.1792_10.peg

4. Riboflavin Kinase, EC 2.7.1.26
   ATP + Riboflavin → ADP + FMN + H+  (cytosol)
   Genes: 1154877.3.1069_19_17.peg

5. FMN Adenylyltransferase, EC 2.7.7.2
   ATP + FMN + H+ → FAD + Diphosphate  (cytosol)
   Genes: 1154877.3.1069_19_17.peg

6. FMN reductase, EC 1.5.1.29
   FMN + H+ + NADH → Reduced FMN + NAD+  (cytosol)
   Genes: WP_000673633.1

7. diaminohydroxyphosphoribosylaminopryrimidine deaminase (25drapp), EC 3.5.4.26
   2,5-Diamino-6-(ribosylamino)-4-(3H)-pyrimidinone 5-phosphate + H2O + H+ → 5-Amino-6-(5-phosphoribosylamino)uracil + Ammonium  (cytosol)
   Genes: 1154877.3.1791_2_5.peg

8. 5-amino-6-(5-phosphoribosylamino)uracil reductase, EC 1.1.1.193
   5-Amino-6-(5-phosphoribosylamino)uracil + H+ + NADPH → 5-Amino-6-(5-phosphoribitylamino)uracil + NADP+  (cytosol)
   Genes: 1154877.3.1791_2_5.peg

9. pyrimidine phosphatase, EC 3.1.3.-
   5-Amino-6-(5-phosphoribitylamino)uracil + H2O → 4-(1-D-Ribitylamino)-5-aminouracil + phosphate  (cytosol)

10. GTP cyclohydrolase II, EC 3.5.4.25
   GTP + 3 H2O → 2,5-Diamino-6-hydroxy-4-(5-phosphoribosylamino)-pyrimidine + Formate + 2 H+ + Diphosphate  (cytosol)
   Genes: 1154877.3.1793_6.peg

11. diaminohydroxyphosphoribosylaminopyrimidine deaminase, EC 3.5.4.26
   2,5-Diamino-6-hydroxy-4-(5-phosphoribosylamino)-pyrimidine + H2O + H+ → 5-Amino-6-(5-phosphoribosylamino)uracil + Ammonium  (cytosol)
   Genes: SAG0162_RS21890 and SAG0162_RS21890

12. GTP diphosphokinase, EC 2.7.6.5
   ATP + GTP → AMP + Guanosine 3-diphosphate 5-triphosphate + H+  (cytosol)
   Genes: SAG0162_RS15240 or (SAG0162_RS13945 or WP_000061344.1 or SAG0162_RS14865 or WP_000449642.1)

13. 5-Nucleotidase (dTMP), EC 3.1.3.35, 3.1.3.5, 3.1.3.89
   H2O + NMN → phosphate + N-Ribosylnicotinamide  (cytosol)
   Genes: SAG0162_RS13925

Genes: 1154877.3.1791_2_5.peg, 1154877.3.1793_6.peg, SAG0162_RS21890, 1154877.3.1069_19_17.peg, WP_000673633.1, SAG0162_RS15240, SAG0162_RS13945, WP_000061344.1, SAG0162_RS14865, WP_000449642.1, SAG0162_RS13925, 1154877.3.1794_8.peg, 1154877.3.1792_10.peg

Subsystem: Vitamin B2 metabolism